Pathway: Glutathione metabolism - Bacillus subtilis PY79
KEGG pathway bsp00480
Organism: Bacillus subtilis PY79 (Prokaryotes > Bacteria > Bacilli > Bacillus)
The steps and any description are KEGG's general ones. This genome's genes are matched to them by orthology.
Only part of this genome's gene assignments is listed here.
Class: Metabolism > Metabolism of other amino acids

Reactions:
- 5-Oxoproline => L-Glutamate. ATP + 5-Oxoproline + 2 H2O <=> ADP + Orthophosphate + L-Glutamate (R00251, EC 3.5.2.9). Catalysed by 5-oxoprolinase (ATP-hydrolysing) subunit A: U712_02105.
- Glutathione => Glutathione disulfide. Hydrogen peroxide + 2 Glutathione <=> Glutathione disulfide + 2 H2O (R00274, EC 1.11.1.9). Catalysed by glutathione peroxidase: U712_10585.
- Glutathione => Cys-Gly + L-Glutamate. Glutathione + H2O <=> Cys-Gly + L-Glutamate (R00494, EC 3.4.19.13). Catalysed by gamma-glutamyltranspeptidase / glutathione hydrolase: U712_09690, U712_18120.
- Cys-Gly => Glycine + L-Cysteine. Cys-Gly + H2O <=> L-Cysteine + Glycine (R00899, EC 3.4.11.1). Catalysed by leucyl aminopeptidase: U712_15970.
- Glutathione + L-Amino acid => (5-L-Glutamyl)-L-amino acid + Cys-Gly. Glutathione + L-Amino acid <=> Cys-Gly + (5-L-Glutamyl)-L-amino acid (R01262, EC 2.3.2.2). Catalysed by gamma-glutamyltranspeptidase / glutathione hydrolase: U712_09690, U712_18120.
- R-S-Glutathione => R-S-Cysteinylglycine + L-Glutamate. R-S-Glutathione + H2O <=> R-S-Cysteinylglycine + L-Glutamate (R03916, EC 2.3.2.2). Catalysed by gamma-glutamyltranspeptidase / glutathione hydrolase: U712_09690, U712_18120.
- R-S-Cysteinylglycine => S-Substituted L-cysteine + Glycine. R-S-Cysteinylglycine + H2O <=> S-Substituted L-cysteine + Glycine (R04951, EC 3.4.11.1). Catalysed by leucyl aminopeptidase: U712_15970.
- NADP+ => NADPH. Isocitrate + NADP+ <=> 2-Oxoglutarate + CO2 + NADPH + H+ (R00267, EC 1.1.1.42). Catalysed by isocitrate dehydrogenase: U712_14420.
- NADP+ => NADPH. 6-Phospho-D-gluconate + NADP+ <=> D-Ribulose 5-phosphate + CO2 + NADPH + H+ (R01528, EC 1.1.1.44). Catalysed by 6-phosphogluconate dehydrogenase: U712_11625, U712_12600, U712_20280.
- NADP+ => NADPH. beta-D-Glucose 6-phosphate + NADP+ <=> D-Glucono-1,5-lactone 6-phosphate + NADPH + H+ (R02736, EC 1.1.1.363, 1.1.1.49). Catalysed by glucose-6-phosphate 1-dehydrogenase: U712_11620.
- Putrescine => Spermidine. S-Adenosylmethioninamine + Putrescine <=> 5'-Methylthioadenosine + Spermidine (R01920, EC 2.5.1.16). Catalysed by spermidine synthase: U712_18895.
- Cadaverine => Aminopropylcadaverine. S-Adenosylmethioninamine + Cadaverine <=> 5'-Methylthioadenosine + Aminopropylcadaverine (R08359, EC 2.5.1.16). Catalysed by spermidine synthase: U712_18895.
